SI3_iJN1411final_flux_w_rhamnolipid_biosynthesis (liaochen1988/Source_code_for_Pseudomonas_Metabolomics_Paper): Fatty acid biosynthesis
Organism: Pseudomonas putida KT2440
8 reactions and 2 genes.
The model file names no subsystems; reactions are grouped by the subsystem or pathway that their identifiers have in BiGG, VMH, KEGG or MetaCyc, so a group may be only a fragment of its pathway.

1. PE160 desaturase pe C160 pe C161d9, EC 1.14.19.1
   2 H + 2 Nicotinamide adenine dinucleotide phosphate reduced + 2 O2 + phosphatidylethanolamine dihexadecanoyl n C160 => 4 H2O + 2 NADP+ + phosphatidylethanolamine dihexadec 9enoyl n C161  (cytosol)
   Genes: PP_0217

2. PG160 desaturase pg C160 pg C161d9, EC 1.14.19.1
   2 H + 2 Nicotinamide adenine dinucleotide phosphate reduced + 2 O2 + Phosphatidylglycerol dihexadecanoyl n C160 => 4 H2O + 2 NADP+ + Phosphatidylglycerol dihexadec 9 enoyl n C161  (cytosol)
   Genes: PP_0217

3. Esterified fatty acid cistrans isomerase pe161
   phosphatidylethanolamine dihexadec 9enoyl n C161 <=> phosphatidylethanolamine dihexadec 9E enoyl n C161 trans  (periplasm)
   Genes: PP_2376

4. Esterified fatty acid cistrans isomerase pe181
   phosphatidylethanolamine dioctadec 11 enoyl n C181 <=> phosphatidylethanolamine dioctadec 11E enoyl n C181 trans  (periplasm)
   Genes: PP_2376

5. Esterified fatty acid cistrans isomerase pg161
   Phosphatidylglycerol dihexadec 9 enoyl n C161 <=> Phosphatidylglycerol dihexadec 9E enoyl n C161 trans  (periplasm)
   Genes: PP_2376

6. Esterified fatty acid cistrans isomerase pg181
   Phosphatidylglycerol dioctadec 11 enoyl n C181 <=> Phosphatidylglycerol dioctadec 11E enoyl n C181 trans  (periplasm)
   Genes: PP_2376

7. Esterified fatty acid cistrans isomerase clpn161
   cardiolipin tetrahexadec 9 enoyl n C161 <=> cardiolipin tetrahexadec 9E enoyl n C161 trans  (periplasm)
   Genes: PP_2376

8. Esterified fatty acid cistrans isomerase clpn181
   cardiolipin tetraoctadec 11 enoyl n C181 <=> cardiolipin tetraoctadec 11E enoyl n C181 trans  (periplasm)
   Genes: PP_2376

Genes: PP_0217, PP_2376